One subsystem of Path2Models BMID000000140933, a genome-scale metabolic model of Mycobacterium tuberculosis (strain F11): 7 reactions and 26 genes.
The model assigns no subsystems; reactions are grouped by the KEGG pathway of their KEGG reaction, so a group may be only a fragment of its pathway. Arrows are two-way because the pipeline did not curate directions.

1. R07897, EC 4.2.1.17, 4.2.1.74
   H2O + OPC4-trans-2-enoyl-CoA <=> OPC4-3-hydroxyacyl-CoA  (intracellular)
   Genes: MetaCyc_GH7I_1176_MONOMER or MetaCyc_GH7I_3441_MONOMER or MetaCyc_GH7I_3442_MONOMER or MetaCyc_GH7I_227_MONOMER or MetaCyc_GH7I_466_MONOMER or MetaCyc_GH7I_648_MONOMER or MetaCyc_GH7I_695_MONOMER or MetaCyc_GH7I_697_MONOMER or MetaCyc_GH7I_936_MONOMER or MetaCyc_GH7I_1003_MONOMER or MetaCyc_GH7I_1105_MONOMER or MetaCyc_GH7I_1106_MONOMER or MetaCyc_GH7I_1181_MONOMER or MetaCyc_GH7I_1182_MONOMER or MetaCyc_GH7I_1522_MONOMER or MetaCyc_GH7I_1984_MONOMER or MetaCyc_GH7I_2530_MONOMER or MetaCyc_GH7I_2723_MONOMER or MetaCyc_GH7I_2875_MONOMER or MetaCyc_GH7I_3086_MONOMER or MetaCyc_GH7I_3581_MONOMER or MetaCyc_GH7I_3615_MONOMER or MetaCyc_GH7I_3846_MONOMER

2. R07898, EC 1.1.1.211, 1.1.1.35
   H(+) + NADH(2-) + OPC4-3-ketoacyl-CoA <=> OPC4-3-hydroxyacyl-CoA + NAD(+)  (intracellular)
   Genes: MetaCyc_GH7I_1753_MONOMER

3. R07890, EC 1.1.1.211, 1.1.1.35
   H(+) + NADH(2-) + OPC8-3-ketoacyl-CoA <=> OPC8-3-hydroxyacyl-CoA + NAD(+)  (intracellular)
   Genes: MetaCyc_GH7I_1753_MONOMER

4. R07889, EC 4.2.1.17, 4.2.1.74
   H2O + OPC8-trans-2-enoyl-CoA <=> OPC8-3-hydroxyacyl-CoA  (intracellular)
   Genes: MetaCyc_GH7I_1176_MONOMER or MetaCyc_GH7I_3441_MONOMER or MetaCyc_GH7I_3442_MONOMER or MetaCyc_GH7I_227_MONOMER or MetaCyc_GH7I_466_MONOMER or MetaCyc_GH7I_648_MONOMER or MetaCyc_GH7I_695_MONOMER or MetaCyc_GH7I_697_MONOMER or MetaCyc_GH7I_936_MONOMER or MetaCyc_GH7I_1003_MONOMER or MetaCyc_GH7I_1105_MONOMER or MetaCyc_GH7I_1106_MONOMER or MetaCyc_GH7I_1181_MONOMER or MetaCyc_GH7I_1182_MONOMER or MetaCyc_GH7I_1522_MONOMER or MetaCyc_GH7I_1984_MONOMER or MetaCyc_GH7I_2530_MONOMER or MetaCyc_GH7I_2723_MONOMER or MetaCyc_GH7I_2875_MONOMER or MetaCyc_GH7I_3086_MONOMER or MetaCyc_GH7I_3581_MONOMER or MetaCyc_GH7I_3615_MONOMER or MetaCyc_GH7I_3846_MONOMER

5. R07894, EC 1.1.1.211, 1.1.1.35
   H(+) + NADH(2-) + OPC6-3-ketoacyl-CoA <=> OPC6-3-hydroxyacyl-CoA + NAD(+)  (intracellular)
   Genes: MetaCyc_GH7I_1753_MONOMER

6. R07893, EC 4.2.1.17, 4.2.1.74
   H2O + OPC6-trans-2-enoyl-CoA <=> OPC6-3-hydroxyacyl-CoA  (intracellular)
   Genes: MetaCyc_GH7I_1176_MONOMER or MetaCyc_GH7I_3441_MONOMER or MetaCyc_GH7I_3442_MONOMER or MetaCyc_GH7I_227_MONOMER or MetaCyc_GH7I_466_MONOMER or MetaCyc_GH7I_648_MONOMER or MetaCyc_GH7I_695_MONOMER or MetaCyc_GH7I_697_MONOMER or MetaCyc_GH7I_936_MONOMER or MetaCyc_GH7I_1003_MONOMER or MetaCyc_GH7I_1105_MONOMER or MetaCyc_GH7I_1106_MONOMER or MetaCyc_GH7I_1181_MONOMER or MetaCyc_GH7I_1182_MONOMER or MetaCyc_GH7I_1522_MONOMER or MetaCyc_GH7I_1984_MONOMER or MetaCyc_GH7I_2530_MONOMER or MetaCyc_GH7I_2723_MONOMER or MetaCyc_GH7I_2875_MONOMER or MetaCyc_GH7I_3086_MONOMER or MetaCyc_GH7I_3581_MONOMER or MetaCyc_GH7I_3615_MONOMER or MetaCyc_GH7I_3846_MONOMER

7. R07902, EC 3.1.2.20, 3.2.1.-
   H2O + jasmonoyl-CoA <=> H(+) + CoA + (+)-7-iso-jasmonate  (intracellular)
   Genes: MetaCyc_GH7I_1656_MONOMER or MetaCyc_GH7I_2649_MONOMER

Genes: MetaCyc_GH7I_1176_MONOMER, MetaCyc_GH7I_3441_MONOMER, MetaCyc_GH7I_3442_MONOMER, MetaCyc_GH7I_227_MONOMER, MetaCyc_GH7I_466_MONOMER, MetaCyc_GH7I_648_MONOMER, MetaCyc_GH7I_695_MONOMER, MetaCyc_GH7I_697_MONOMER, MetaCyc_GH7I_936_MONOMER, MetaCyc_GH7I_1003_MONOMER, MetaCyc_GH7I_1105_MONOMER, MetaCyc_GH7I_1106_MONOMER, MetaCyc_GH7I_1181_MONOMER, MetaCyc_GH7I_1182_MONOMER, MetaCyc_GH7I_1522_MONOMER, MetaCyc_GH7I_1984_MONOMER, MetaCyc_GH7I_2530_MONOMER, MetaCyc_GH7I_2723_MONOMER, MetaCyc_GH7I_2875_MONOMER, MetaCyc_GH7I_3086_MONOMER, MetaCyc_GH7I_3581_MONOMER, MetaCyc_GH7I_3615_MONOMER, MetaCyc_GH7I_3846_MONOMER, MetaCyc_GH7I_1753_MONOMER, MetaCyc_GH7I_1656_MONOMER, MetaCyc_GH7I_2649_MONOMER

Subsystem: alpha-Linolenic acid metabolism